Organism: Bos taurus
Category: Metabolite Pathway / Metabolic
Propagated by homology from SMP0017729

Summary
A triglyceride (TG, triacylglycerol, TAG, or triacylglyceride) is an ester derived from glycerol and three fatty acids. Triglycerides are the main constituents of body fat in humans and other animals, as well as vegetable fat. They are also present in the blood to enable the bidirectional transference of adipose fat and blood glucose from the liver, and are a major component of human skin oils. (Wikipedia) De novo biosynthesis of triglycerides is also known as the phosphatidic acid pathway, and it is mainly associated with the liver and adipose tissue. All membrane-localized enzymes are coloured dark green in the image. First, dihydroxyacetone phosphate (or glycerone phosphate) from glycolysis is used by the cytosolic enzyme glycerol-3-phosphate dehydrogenase [NAD(+)] to synthesize sn-glycerol 3-phosphate. Second, the mitochondrial outer membrane enzyme glycerol-3-phosphate acyltransferase esterifies an acyl-group to the sn-1 position of sn-glycerol 3-phosphate to form 1-acyl-sn-glycerol 3-phosphate (lysophosphatidic acid or LPA). The next three steps are localized to the endoplasmic reticulum membrane. The enzyme 1-acyl-sn-glycerol-3-phosphate acyltransferase converts LPA into phosphatidic acid (1,2-diacyl-sn-glycerol 3-phosphate) by esterifying an acyl-group to the sn-2 position of the glycerol backbone. Next, magnesium-dependent phosphatidate phosphatase catalyzes the conversion of phosphatidic acid into diacylglycerol. Last, the enzyme diacylglycerol O-acyltransferase synthesizes triacylglycerol from diacylglycerol and a fatty acyl-CoA.

Reactions among these elements
1. Dihydroxyacetone phosphate + NADH => Glycerol 3-phosphate + NAD; catalyst: Glycerol-3-phosphate dehydrogenase [NAD(+)], cytoplasmic (GPD1)
2. LysoPA(16:0/0:0) + Docosanoyl-CoA => Coenzyme A + PA(16:0/22:0); catalyst: 1-Acyl-sn-glycerol-3-phosphate acyltransferase (AGPAT1)
3. PA(16:0/22:0) + Water => DG(16:0/22:0/0:0) + Phosphate; catalyst: Phosphatidate phosphatase
4. DG(16:0/22:0/0:0) + Arachidonyl-CoA => TG(16:0/22:0/20:4(5Z,8Z,11Z,14Z)) + Coenzyme A; catalyst: Diacylglycerol O-acyltransferase

Proteins
Glycerol-3-phosphate dehydrogenase [NAD(+)], cytoplasmic (GPD1, Q5EA88)

Metabolites
Arachidonyl-CoA; Coenzyme A; DG(16:0/22:0/0:0); Dihydroxyacetone phosphate; Docosanoyl-CoA; Glycerol 3-phosphate; Hydrogen Ion; LysoPA(16:0/0:0); NAD; NADH; PA(16:0/22:0); Phosphate; TG(16:0/22:0/20:4(5Z,8Z,11Z,14Z)); Water

References
PMID 16305752, PMID 16276094, PMID 11860120, PMID 19393038, PMID 11827942, PMID 12077321

Pathway: De Novo Triacylglycerol Biosynthesis TG(16:0/22:0/20:4(5Z,8Z,11Z,14Z)) (SMP0151861)